One subsystem of m9-EX_ttdca_e:3.19-myristic_acidContext_Model (extrevaro/e-merlin), a genome-scale metabolic model of Pseudomonas putida KT2440: 13 reactions and 4 genes.
The model file names no subsystems; reactions are grouped by the subsystem or pathway that their identifiers have in BiGG, VMH, KEGG or MetaCyc, so a group may be only a fragment of its pathway.

reaction | equation | compartment | EC | gene rule | PMID
Alginate C5 mannuronate epimerase | Polymer 5 units of D mannuronate 1units acetylated ⇌ Alginate 1 units of acetylated D mannuronate and 4 units ofL guluronate | periplasm | - | PP_1283 | -
Alginate lyase | 4 H2O + Prealginate KT2440 beta 1 4 linked copolymers of beta D mannuronic acid 5 units → 5 D Mannuronate | periplasm | - | PP_1281 | -
Alginate lyase | H2O + Prealginate KT2440 beta 1 4 linked copolymers of beta D mannuronic acid 5 units → Dimmer of D mannuronate + Trimmer of D mannuronate | periplasm | - | PP_1281 | -
GDP mannose 6 dehydrogenase | GDP-D-mannose + H2O + 2 NAD+ → GDP D mannuronate + 3 H+ + 2 NADH | cytosol | - | PP_1288 | -
GDP 4 dehydro 6 deoxy D mannose reductase | GDP-4-dehydro-6-deoxy-D-mannose + H+ + NADPH → GDP D rhamnose + NADP+ | cytosol | - | PP_1800 | -
Alginate C5 mannuronate epimerase | Prealginate KT2440 beta 1 4 linked copolymers of beta D mannuronic acid 5 units ⇌ Beta 1 4 glycosidic 4 beta D mannuronic 1L guluronic acid | periplasm | - | PP_1283 | -
Alginate C5 mannuronate epimerase | Prealginate KT2440 beta 1 4 linked copolymers of beta D mannuronic acid 5 units ⇌ Beta 1 4 glycosidic 3 beta D mannuronic 2L guluronic acid | periplasm | - | PP_1283 | -
Alginate C5 mannuronate epimerase | Prealginate KT2440 beta 1 4 linked copolymers of beta D mannuronic acid 5 units ⇌ Beta 1 4 glycosidic 2 beta D mannuronic 3L guluronic acid | periplasm | - | PP_1283 | -
Alginate C5 mannuronate epimerase | Prealginate KT2440 beta 1 4 linked copolymers of beta D mannuronic acid 5 units ⇌ Beta 1 4 glycosidic 1 beta D mannuronic 4L guluronic acid | periplasm | - | PP_1283 | -
Alginate C5 mannuronate epimerase | Prealginate KT2440 beta 1 4 linked copolymers of beta D mannuronic acid 5 units ⇌ Prealginate KT2440 beta 1 4 linked copolymers of bL guluronic acid 5 units | periplasm | - | PP_1283 | -
Alginate C5 mannuronate epimerase | Polymer 5 units of D mannuronate 4 units acetylated ⇌ Alginate 4 units of acetylated D mannuronate and one unit ofL guluronate | periplasm | - | PP_1283 | -
Alginate C5 mannuronate epimerase | Polymer 5 units of D mannuronate 3 units acetylated ⇌ Alginate 3 units of acetylated D mannuronate and 2 units ofL guluronate | periplasm | - | PP_1283 | -
Alginate C5 mannuronate epimerase | Polymer 5 units of D mannuronate 2 units acetylated ⇌ Alginate 2 units of acetylated D mannuronate and 3 units ofL guluronate | periplasm | - | PP_1283 | -

Subsystem: Alginate biosynthesis